Pathway: Arginine and proline metabolism - Pseudomonas sp. Lz4W
KEGG pathway pslz00330
Organism: Pseudomonas sp. Lz4W (Prokaryotes > Bacteria > other Gammaproteobacteria > Pseudomonas)
Projected from a reference pathway through KEGG orthologs, so not all of it need apply to this organism.
Only part of this genome's gene assignments is listed here.
Class: Metabolism > Amino acid metabolism

Proline degradation, proline => glutamate (module M00970, complete in this genome)
(1) L-Proline => (S)-1-Pyrroline-5-carboxylate. L-Proline + Quinone <=> (S)-1-Pyrroline-5-carboxylate + Hydroquinone (R01253, EC 1.5.5.2). Catalysed by RHH-type transcriptional regulator, proline utilization regulon repressor / proline dehydrogenase / delta 1-pyrroline-5-carboxylate dehydrogenase: putA (B195_020635).
(2) (S)-1-Pyrroline-5-carboxylate <=> L-Glutamate 5-semialdehyde. L-Glutamate 5-semialdehyde <=> (S)-1-Pyrroline-5-carboxylate + H2O (R03314). Non-enzymatic.
(3) L-Glutamate 5-semialdehyde => L-Glutamate. L-Glutamate 5-semialdehyde + NADP+ + H2O <=> L-Glutamate + NADPH + H+ (R13148, EC 1.2.1.88). Catalysed by RHH-type transcriptional regulator, proline utilization regulon repressor / proline dehydrogenase / delta 1-pyrroline-5-carboxylate dehydrogenase: putA.

Further reactions
- L-Glutamate 5-semialdehyde => L-Glutamate. L-Glutamate 5-semialdehyde + NAD+ + H2O <=> L-Glutamate + NADH + H+ (R00245, EC 1.2.1.88). Catalysed by RHH-type transcriptional regulator, proline utilization regulon repressor / proline dehydrogenase / delta 1-pyrroline-5-carboxylate dehydrogenase: putA.
- (S)-1-Pyrroline-5-carboxylate => L-Glutamate. (S)-1-Pyrroline-5-carboxylate + NAD+ + 2 H2O <=> L-Glutamate + NADH + H+ (R00707, EC 1.2.1.88). Catalysed by RHH-type transcriptional regulator, proline utilization regulon repressor / proline dehydrogenase / delta 1-pyrroline-5-carboxylate dehydrogenase: putA.
- L-4-Hydroxyglutamate semialdehyde => L-erythro-4-Hydroxyglutamate. L-erythro-4-Hydroxyglutamate + NADH + H+ <=> L-4-Hydroxyglutamate semialdehyde + NAD+ + H2O (R05051, EC 1.2.1.88). Catalysed by RHH-type transcriptional regulator, proline utilization regulon repressor / proline dehydrogenase / delta 1-pyrroline-5-carboxylate dehydrogenase: putA.
- L-1-Pyrroline-3-hydroxy-5-carboxylate => L-erythro-4-Hydroxyglutamate. L-1-Pyrroline-3-hydroxy-5-carboxylate + NAD+ + 2 H2O <=> L-erythro-4-Hydroxyglutamate + NADH + H+ (R04444, EC 1.2.1.88). Catalysed by RHH-type transcriptional regulator, proline utilization regulon repressor / proline dehydrogenase / delta 1-pyrroline-5-carboxylate dehydrogenase: putA.
- L-1-Pyrroline-3-hydroxy-5-carboxylate => L-erythro-4-Hydroxyglutamate. L-1-Pyrroline-3-hydroxy-5-carboxylate + NADP+ + 2 H2O <=> L-erythro-4-Hydroxyglutamate + NADPH + H+ (R04445, EC 1.2.1.88). Catalysed by RHH-type transcriptional regulator, proline utilization regulon repressor / proline dehydrogenase / delta 1-pyrroline-5-carboxylate dehydrogenase: putA.

Modules complete in this genome
- Proline degradation, proline => glutamate (M00970)
